Cardiolipin Biosynthesis CL(i-12:0/18:2(9Z,11Z)/24:0/24:0) (SMP0242130)

Organism: Homo sapiens
Category: Metabolite Pathway / Metabolic

Summary:
Cardiolipin (CL) is an important component of the inner mitochondrial membrane where it constitutes about 20% of the total lipid composition. It is essential for the optimal function of numerous enzymes that are involved in mitochondrial energy metabolism (Wikipedia). Cardiolipin biosynthesis occurs mainly in the mitochondria, but there also exists an alternative synthesis route for CDP-diacylglycerol that takes place in the endoplasmic reticulum. This second route may supplement this pathway. All membrane-localized enzymes are coloured dark green in the image. First, dihydroxyacetone phosphate (or glycerone phosphate) from glycolysis is used by the cytosolic enzyme glycerol-3-phosphate dehydrogenase [NAD(+)] to synthesize sn-glycerol 3-phosphate. Second, the mitochondrial outer membrane enzyme glycerol-3-phosphate acyltransferase esterifies an acyl-group to the sn-1 position of sn-glycerol 3-phosphate to form 1-acyl-sn-glycerol 3-phosphate (lysophosphatidic acid or LPA). Third, the enzyme 1-acyl-sn-glycerol-3-phosphate acyltransferase converts LPA into phosphatidic acid (PA or 1,2-diacyl-sn-glycerol 3-phosphate) by esterifying an acyl-group to the sn-2 position of the glycerol backbone. PA is then transferred to the inner mitochondrial membrane to continue cardiolipin synthesis. Fourth, magnesium-dependent phosphatidate cytidylyltransferase catalyzes the conversion of PA into CDP-diacylglycerol. Fifth, CDP-diacylglycerol--glycerol-3-phosphate 3-phosphatidyltransferase synthesizes phosphatidylglycerophosphate (PGP). Sixth, phosphatidylglycerophosphatase and protein-tyrosine phosphatase dephosphorylates PGP to form phosphatidylglycerol (PG). Last, cardiolipin synthase catalyzes the synthesis of cardiolipin by transferring a phosphatidyl group from a second CDP-diacylglycerol to PG. It requires a divalent metal cation cofactor.

Reactions among these elements:
1. Dihydroxyacetone phosphate + NADH => Glycerol 3-phosphate + NAD; catalysed by Glycerol-3-phosphate dehydrogenase [NAD(+)], cytoplasmic (GPD1)
2. Isododecanoyl-CoA + Glycerol 3-phosphate => Coenzyme A + LysoPA(i-12:0/0:0); catalysed by Glycerol-3-phosphate acyltransferase (GPAM)
3. LysoPA(i-12:0/0:0) + (9Z,11Z)-Octadecadienoyl-CoA => PA(i-12:0/18:2(9Z,11Z)) + Coenzyme A; catalysed by 1-Acyl-sn-glycerol-3-phosphate acyltransferase epsilon (AGPAT5)
4. Cytidine triphosphate + PA(i-12:0/18:2(9Z,11Z)) => Pyrophosphate + CDP-DG(i-12:0/18:2(9Z,11Z)); catalysed by Phosphatidate cytidylyltransferase 2 (CDS2)
5. CDP-DG(i-12:0/18:2(9Z,11Z)) + Glycerol 3-phosphate => PGP(i-12:0/18:2(9Z,11Z)) + Cytidine monophosphate; catalysed by CDP-diacylglycerol--glycerol-3-phosphate 3-phosphatidyltransferase, mitochondrial (PGS1)

Proteins:
Glycerol-3-phosphate dehydrogenase [NAD(+)], cytoplasmic (GPD1, P21695); 1-Acyl-sn-glycerol-3-phosphate acyltransferase epsilon (AGPAT5, Q9NUQ2); Phosphatidate cytidylyltransferase 2 (CDS2, O95674); CDP-diacylglycerol--glycerol-3-phosphate 3-phosphatidyltransferase, mitochondrial (PGS1, Q32NB8); Phosphatidylglycerophosphatase and protein-tyrosine phosphatase 1 (PTPMT1, Q8WUK0); Cardiolipin synthase (CRLS1, Q9UJA2); Glycerol-3-phosphate acyltransferase

Genes in the diagram:
GPAM

Metabolites:
(9Z,11Z)-Octadecadienoyl-CoA; CDP-DG(24:0/24:0); CDP-DG(i-12:0/18:2(9Z,11Z)); Coenzyme A; Cytidine monophosphate; Cytidine triphosphate; Dihydroxyacetone phosphate; Glycerol 3-phosphate; Hydrogen Ion; Isododecanoyl-CoA; LysoPA(i-12:0/0:0); NAD; NADH; PA(i-12:0/18:2(9Z,11Z)); PG(16:0/16:0); PGP(i-12:0/18:2(9Z,11Z)); Phosphate; Pyrophosphate; Water

References:
PMID 16678169, PMID 21173190, PMID 22409430, PMID 16460752, PMID 24549054, PMID 7772607, PMID 14702039, PMID 17974005